A KEGG organism pathway
Organism: Methanosarcina mazei Go1 (Prokaryotes > Archaea > Methanobacteriota > Methanosarcina)
Derived from the reference map by orthology, which does not show that the pathway is active here.

Genes:
- MM_2272: DNA-directed RNA polymerase beta chain [K03044; EC 2.7.7.6]
- MM_2273: DNA-directed RNA polymerase beta chain [K03045; EC 2.7.7.6]
- MM_2271: DNA-directed RNA polymerase subunit A' [K03041; EC 2.7.7.6]
- MM_2270: DNA-directed RNA polymerase subunit A'' [K03042; EC 2.7.7.6]
- MM_2158: DNA-directed RNA polymerase subunit [K03047; EC 2.7.7.6]
- [EC:2.7.7.6]
- MM_1880: DNA-directed RNA polymerase subunit L [K03056; EC 2.7.7.6]
- MM_0596: DNA-directed RNA polymerase subunit E' [K03049; EC 2.7.7.6]
- MM_2537: hypothetical protein [K03051; EC 2.7.7.6]
- MM_2274: DNA-directed RNA polymerase subunit H [K03053; EC 2.7.7.6]
- MM_1759: DNA-directed RNA polymerase subunit K [K03055; EC 2.7.7.6]
- MM_1758: DNA-directed RNA polymerase subunit N [K03058; EC 2.7.7.6]
- MM_2626: DNA-directed RNA polymerase subunit P [K03059; EC 2.7.7.6]

The pathway described above: RNA polymerase - Methanosarcina mazei Go1
KEGG pathway mma03020
Class: Genetic Information Processing > Transcription
